Lysine Metabolism in Klebsiella pneumoniae subsp. pneumoniae MGH 78578
Subsystem of OptFlux repository model iYL1228, a genome-scale metabolic model of Klebsiella pneumoniae subsp. pneumoniae MGH 78578. It holds 5 reactions and 5 genes.

- 1,5-Diaminopentane + 2-Oxoglutarate => L-Glutamate + H+ + H2O + Piperideine in the cytoplasm. Cadaverine aminotranferase, no gene assigned.
- 5-Aminopentanoate + 2-Oxoglutarate <=> L-Glutamate + 5-Oxopentanoate in the cytoplasm. 5-aminopentanoate:2-oxoglutarate aminotransferase (EC 2.6.1.48), encoded by KPN_00255.
- H2O + Nicotinamide adenine dinucleotide + 5-Oxopentanoate <=> Glutarate + 2 H+ + Nicotinamide adenine dinucleotide - reduced in the cytoplasm. glutarate-semialdehyde:NAD+ oxidoreductase (EC 1.2.1.20), encoded by KPN_00256 or KPN_04772.
- ATP + Coenzyme A + Glutarate => ADP + Glutaryl-CoA + Phosphate in the cytoplasm. glutaryl-CoA synthetase (EC 6.2.1.6), encoded by KPN_00735.
- 2 H2O + Nicotinamide adenine dinucleotide + Piperideine => 5-Aminopentanoate + H+ + Nicotinamide adenine dinucleotide - reduced in the cytoplasm. Piperideine dehydrogenase (EC 1.5.1), encoded by KPN_03537.

Genes: KPN_00255, KPN_00735, KPN_00256, KPN_04772, KPN_03537